Cardiolipin Biosynthesis CL(18:4(6Z,9Z,12Z,15Z)/16:1(9Z)/18:1(9Z)/22:5(4Z,7Z,10Z,13Z,16Z)) (SMP0219306)

Organism: Homo sapiens
Category: Metabolite Pathway / Metabolic

Description:
Cardiolipin (CL) is an important component of the inner mitochondrial membrane where it constitutes about 20% of the total lipid composition. It is essential for the optimal function of numerous enzymes that are involved in mitochondrial energy metabolism (Wikipedia). Cardiolipin biosynthesis occurs mainly in the mitochondria, but there also exists an alternative synthesis route for CDP-diacylglycerol that takes place in the endoplasmic reticulum. This second route may supplement this pathway. All membrane-localized enzymes are coloured dark green in the image. First, dihydroxyacetone phosphate (or glycerone phosphate) from glycolysis is used by the cytosolic enzyme glycerol-3-phosphate dehydrogenase [NAD(+)] to synthesize sn-glycerol 3-phosphate. Second, the mitochondrial outer membrane enzyme glycerol-3-phosphate acyltransferase esterifies an acyl-group to the sn-1 position of sn-glycerol 3-phosphate to form 1-acyl-sn-glycerol 3-phosphate (lysophosphatidic acid or LPA). Third, the enzyme 1-acyl-sn-glycerol-3-phosphate acyltransferase converts LPA into phosphatidic acid (PA or 1,2-diacyl-sn-glycerol 3-phosphate) by esterifying an acyl-group to the sn-2 position of the glycerol backbone. PA is then transferred to the inner mitochondrial membrane to continue cardiolipin synthesis. Fourth, magnesium-dependent phosphatidate cytidylyltransferase catalyzes the conversion of PA into CDP-diacylglycerol. Fifth, CDP-diacylglycerol--glycerol-3-phosphate 3-phosphatidyltransferase synthesizes phosphatidylglycerophosphate (PGP). Sixth, phosphatidylglycerophosphatase and protein-tyrosine phosphatase dephosphorylates PGP to form phosphatidylglycerol (PG). Last, cardiolipin synthase catalyzes the synthesis of cardiolipin by transferring a phosphatidyl group from a second CDP-diacylglycerol to PG. It requires a divalent metal cation cofactor.

Proteins:
Glycerol-3-phosphate dehydrogenase [NAD(+)], cytoplasmic (GPD1, P21695); 1-Acyl-sn-glycerol-3-phosphate acyltransferase epsilon (AGPAT5, Q9NUQ2); Phosphatidate cytidylyltransferase 2 (CDS2, O95674); CDP-diacylglycerol--glycerol-3-phosphate 3-phosphatidyltransferase, mitochondrial (PGS1, Q32NB8); Phosphatidylglycerophosphatase and protein-tyrosine phosphatase 1 (PTPMT1, Q8WUK0); Cardiolipin synthase (CRLS1, Q9UJA2); Glycerol-3-phosphate acyltransferase

Genes in the diagram:
GPAM

Metabolites:
CDP-DG(18:1(9Z)/22:5(4Z,7Z,10Z,13Z,16Z)); Coenzyme A; Cytidine monophosphate; Cytidine triphosphate; Dihydroxyacetone phosphate; Glycerol 3-phosphate; Hydrogen Ion; LysoPA(18:4(6Z,9Z,12Z,15Z)/0:0); NAD; NADH; PA(18:4(6Z,9Z,12Z,15Z)/16:1(9Z)); Palmitoleyl-CoA; PG(16:0/16:0); Phosphate; Pyrophosphate; Stearidonoyl-CoA; Water

Reactions among these elements:
1. Dihydroxyacetone phosphate + NADH => Glycerol 3-phosphate + NAD; catalysed by Glycerol-3-phosphate dehydrogenase [NAD(+)], cytoplasmic (GPD1)
2. Stearidonoyl-CoA + Glycerol 3-phosphate => Coenzyme A + LysoPA(18:4(6Z,9Z,12Z,15Z)/0:0); catalysed by Glycerol-3-phosphate acyltransferase (GPAM)

References:
PMID 16678169, PMID 21173190, PMID 22409430, PMID 18238778, PMID 16460752, PMID 24549054, PMID 7772607, PMID 14702039, PMID 17974005